Generic genome-scale metabolic model of Homo sapiens (QuantitativeBiology/ai-hackathon-humangem): Glycosphingolipid biosynthesis-lacto and neolacto series
Organism: Homo sapiens
51 reactions and 27 genes.

reaction | equation | compartment | EC | gene rule | PMID
MAR00859: UDP-GlcNAc:betaGal beta-1,3-N-acetylglucosaminyltransferase (LacCer pool) | LacCer pool + UDP-N-acetylglucosamine → H+ + lc3Cer + UDP | cytosol | 2.4.1.206 | B3GNT5 | -
MAR00860: N-acetyl-beta-D-glucosaminide beta-(1,3)-galactosyltransferase (lc3Cer) | lc3Cer + UDP-galactose → H+ + lc4Cer + UDP | cytosol | 2.4.1.86 | B3GALT2 or B3GALT1 or B3GALT5 | -
MAR00861: N-acetyllactosaminide alpha-2,3-sialyltransferase (CMP-N-acetylneuraminate) | CMP-N-acetylneuraminate + lc4Cer → 3-isoLM1 + CMP | cytosol | 2.4.3.6 | ST3GAL4 or ST3GAL3 | -
MAR00862: 3-galactosyl-N-acetylglucosaminide 4-alpha-L-fucosyltransferase (3-isoLM1) | 3-isoLM1 + GDP-L-fucose → fuc-3-isoLM1 + GDP + H+ | cytosol | 2.4.1.65 | FUT5 or FUT6 or FUT3 | -
MAR00863: 3-galactosyl-N-acetylglucosaminide 4-alpha-L-fucosyltransferase (GDP-L-fucose) | GDP-L-fucose + lc4Cer → fuc-Lc4Cer + GDP + H+ | cytosol | 2.4.1.65 | FUT5 or FUT6 or FUT3 | -
MAR00864: type 1 galactoside alpha-(1,2)-fucosyltransferase (GDP-L-fucose) | GDP-L-fucose + lc4Cer → GDP + H+ + IV2Fuc-Lc4Cer | cytosol | 2.4.1.69 | FUT1 or FUT2 | -
MAR00867: IV2Fuc-Lc4Cer to G00042 conversion | IV2Fuc-Lc4Cer + UDP-N-acetyl-D-galactosamine → H+ + type I A glycolipid + UDP | cytosol | 2.4.1.40 | ABO | -
MAR00870: 3-galactosyl-N-acetylglucosaminide 4-alpha-L-fucosyltransferase (GDP-L-fucose) | GDP-L-fucose + type I A glycolipid → fucacgalfucgalacglcgalgluside heparan sulfate + GDP + H+ | cytosol | 2.4.1.65 | FUT5 or FUT6 or FUT3 | -
MAR00868: fucosylgalactoside 3-alpha-galactosyltransferase (IV2Fuc-Lc4Cer) | IV2Fuc-Lc4Cer + UDP-galactose → H+ + type I B glycolipid + UDP | cytosol | 2.4.1.37 | ABO | -
MAR00873: 3-galactosyl-N-acetylglucosaminide 4-alpha-L-fucosyltransferase (G00040) | G00040 + GDP + H+ ⇌ GDP-L-fucose + type I B glycolipid | cytosol | 2.4.1.65 | FUT5 or FUT3 | -
MAR00866: Galactoside alpha-1,2-L-fucosyltransferase | G00038 + GDP-L-fucose → GDP + H+ + type I B glycolipid | cytosol | 2.4.1.69 | FUT1 or FUT2 | -
MAR00871: 3-galactosyl-N-acetylglucosaminide 4-alpha-L-fucosyltransferase (GDP-L-fucose) | GDP-L-fucose + IV2Fuc-Lc4Cer → GDP + H+ + IV2Fuc,III4Fuc-Lc4Cer | cytosol | 2.4.1.65 | FUT5 or FUT6 or FUT3 | -
MAR00878: 4-galactosyl-N-acetylglucosaminide 3-alpha-L-fucosyltransferase (GDP-L-fucose) | GDP-L-fucose + sialyl-3-paragloboside → GDP + H+ + IV3NeuAc,III3Fuc-nLc4Cer | cytosol | 2.4.1.152, 2.4.1.- | FUT9 or FUT7 or FUT4 | -
MAR00880: type 1 galactoside alpha-(1,2)-fucosyltransferase (GDP-L-fucose) | GDP-L-fucose + nLc5Cer(G00051) → GDP + H+ + type II B antigen | cytosol | 2.4.1.69 | FUT1 or FUT2 | -
MAR00882: 4-galactosyl-N-acetylglucosaminide 3-alpha-L-fucosyltransferase (GDP-L-fucose) | GDP-L-fucose + IV2Fuc-nLc4Cer → GDP + H+ + III3,IV2Fuc-nLc4Cer | cytosol | 2.4.1.152, 2.4.1.- | FUT9 or FUT7 or FUT4 | -
MAR00883: type 1 galactoside alpha-(1,2)-fucosyltransferase (GDP-L-fucose) | GDP-L-fucose + paragloboside → GDP + H+ + IV2Fuc-nLc4Cer | cytosol | 2.4.1.69 | FUT1 or FUT2 | -
MAR00881: fucosylgalactoside 3-alpha-galactosyltransferase (IV2Fuc-nLc4Cer) | IV2Fuc-nLc4Cer + UDP-galactose → H+ + type II B antigen + UDP | cytosol | 2.4.1.37 | ABO | -
MAR00884: IV2Fuc-nLc4Cer to type II A antigen conversion | IV2Fuc-nLc4Cer + UDP-N-acetyl-D-galactosamine → H+ + type II A antigen + UDP | cytosol | 2.4.1.40 | ABO | -
MAR00885: type II A antigen to G00057 conversion | type II A antigen + UDP-galactose → G00057 + H+ + UDP | cytosol | 2.4.1.- | - | -
MAR00886: type 1 galactoside alpha-(1,2)-fucosyltransferase (G00057) | G00057 + GDP-L-fucose → GDP + H+ + type III H glycolipid | cytosol | 2.4.1.69 | FUT1 or FUT2 | -
MAR00887: G00058 to G00059 conversion | type III H glycolipid + UDP-N-acetyl-D-galactosamine → H+ + type III A glycolipid + UDP | cytosol | 2.4.1.40 | ABO | -
MAR00888: 4-galactosyl-N-acetylglucosaminide 3-alpha-L-fucosyltransferase (GDP-L-fucose) | GDP-L-fucose + paragloboside → GDP + H+ + III3Fuc-nLc4Cer | cytosol | 2.4.1.152, 2.4.1.65, 2.4.1.- | FUT5 or FUT6 or FUT3 or FUT9 or FUT4 | -
MAR00893: 4-galactosyl-N-acetylglucosaminide 3-alpha-L-fucosyltransferase (GDP-L-fucose) | GDP-L-fucose + nLc8Cer → G00084 + GDP + H+ | cytosol | 2.4.1.152, 2.4.1.65, 2.4.1.- | FUT5 or FUT6 or FUT3 or FUT9 or FUT4 | -
MAR00894: 4-galactosyl-N-acetylglucosaminide 3-alpha-L-fucosyltransferase (G00084) | G00084 + GDP-L-fucose → G00085 + GDP + H+ | cytosol | 2.4.1.152, 2.4.1.65, 2.4.1.- | FUT5 or FUT6 or FUT3 or FUT9 or FUT4 | -
MAR00895: 4-galactosyl-N-acetylglucosaminide 3-alpha-L-fucosyltransferase (G00085) | G00085 + GDP-L-fucose → G00086 + GDP + H+ | cytosol | 2.4.1.152, 2.4.1.65, 2.4.1.- | FUT5 or FUT6 or FUT3 or FUT9 or FUT4 | -
MAR00896: 4-galactosyl-N-acetylglucosaminide 3-alpha-L-fucosyltransferase (GDP-L-fucose) | GDP-L-fucose + nLc6Cer → GDP + H+ + V3Fuc-nLc6Cer | cytosol | 2.4.1.152, 2.4.1.65, 2.4.1.- | FUT5 or FUT6 or FUT3 or FUT9 or FUT4 | -
MAR00897: 4-galactosyl-N-acetylglucosaminide 3-alpha-L-fucosyltransferase (GDP-L-fucose) | GDP-L-fucose + V3Fuc-nLc6Cer → GDP + H+ + V3Fuc,III3Fuc-nLc6Cer | cytosol | 2.4.1.152, 2.4.1.65, 2.4.1.- | FUT5 or FUT6 or FUT3 or FUT9 or FUT4 | -
MAR00898: type 1 galactoside alpha-(1,2)-fucosyltransferase (GDP-L-fucose) | GDP-L-fucose + nLc6Cer → GDP + H+ + VI2Fuc-nLc6 | cytosol | 2.4.1.69 | FUT1 or FUT2 | -
MAR00899: 4-galactosyl-N-acetylglucosaminide 3-alpha-L-fucosyltransferase (GDP-L-fucose) | GDP-L-fucose + VI2Fuc-nLc6 → G00081 + GDP + H+ | cytosol | 2.4.1.152, 2.4.1.65, 2.4.1.- | FUT5 or FUT6 or FUT3 or FUT9 or FUT4 | -
MAR00900: 4-galactosyl-N-acetylglucosaminide 3-alpha-L-fucosyltransferase (G00081) | G00081 + GDP-L-fucose → G00082 + GDP + H+ | cytosol | 2.4.1.152, 2.4.1.65, 2.4.1.- | FUT5 or FUT6 or FUT3 or FUT9 or FUT4 | -
MAR00901: fucosylgalactoside 3-alpha-galactosyltransferase (UDP-galactose) | UDP-galactose + VI2Fuc-nLc6 → G00083 + H+ + UDP | cytosol | 2.4.1.37 | ABO | -
MAR00902: UDP-N-acetyl-D-galactosamine to G00072 conversion | UDP-N-acetyl-D-galactosamine + VI2Fuc-nLc6 → G00072 + H+ + UDP | cytosol | 2.4.1.40 | ABO | -
MAR00903: G00072 to G00073 conversion | G00072 + UDP-galactose → G00073 + H+ + UDP | cytosol | 2.4.1.- | - | -
MAR00904: type 1 galactoside alpha-(1,2)-fucosyltransferase (G00073) | G00073 + GDP-L-fucose → G00074 + GDP + H+ | cytosol | 2.4.1.69 | FUT1 or FUT2 | -
MAR00905: G00074 to type IIIAb conversion | G00074 + UDP-N-acetyl-D-galactosamine → H+ + type IIIAb + UDP | cytosol | 2.4.1.40 | ABO | -
MAR00908: type 1 galactoside alpha-(1,2)-fucosyltransferase (GDP-L-fucose) | GDP-L-fucose + iso-nLc8Cer → GDP + H+ + monofucosyllactoisooctaosylceramide | cytosol | 2.4.1.69 | FUT1 or FUT2 | -
MAR00909: type 1 galactoside alpha-(1,2)-fucosyltransferase (GDP-L-fucose) | GDP-L-fucose + monofucosyllactoisooctaosylceramide → G00079 + GDP + H+ | cytosol | 2.4.1.69 | FUT1 or FUT2 | -
MAR00911: 4-galactosyl-N-acetylglucosaminide 3-alpha-L-fucosyltransferase (GDP-L-fucose) | GDP-L-fucose + nLc6Cer → GDP + H+ + III3Fuc-nLc6Cer | cytosol | 2.4.1.152, 2.4.1.65, 2.4.1.- | FUT5 or FUT6 or FUT3 or FUT9 or FUT4 | -
MAR00865: N-acetyllactosaminide 3-alpha-galactosyltransferase (lc4Cer) | lc4Cer + UDP-galactose → G00038 + H+ + UDP | cytosol | 2.4.1.87 | GBGT1 | -
MAR00875: beta-1,4-galactosyltransferase (lc3Cer) | lc3Cer + UDP-galactose → H+ + paragloboside + UDP | cytosol | 2.4.1.- | B4GALT1 or B4GALT2 or B4GALT4 or B4GALT3 | -
MAR00876: ST3 beta-galactoside alpha-2,3-sialyltransferase (CMP-N-acetylneuraminate) | CMP-N-acetylneuraminate + paragloboside → CMP + H+ + sialyl-3-paragloboside | cytosol | 2.4.3.6 | ST3GAL6 | -
MAR00877: ST8 alpha-N-acetyl-neuraminide alpha-2,8-sialyltransferase (CMP-N-acetylneuraminate) | CMP-N-acetylneuraminate + sialyl-3-paragloboside → 3,8-LD1 + CMP + H+ | cytosol | 2.4.3.8 | ST8SIA1 | -
MAR00879: N-acetyllactosaminide 3-alpha-galactosyltransferase (paragloboside) | paragloboside + UDP-galactose → H+ + nLc5Cer(G00051) + UDP | cytosol | 2.4.1.87 | GBGT1 | -
MAR00889: N-acetyllactosaminide beta-1,3-N-acetylglucosaminyltransferase (paragloboside) | paragloboside + UDP-N-acetylglucosamine → H+ + nLc5Cer + UDP | cytosol | 2.4.1.149, 2.4.1.- | B3GNT2 or B3GNT4 or B3GNT3 | -
MAR00890: beta-1,4-galactosyltransferase (nLc5Cer) | nLc5Cer + UDP-galactose → H+ + nLc6Cer + UDP | cytosol | 2.4.1.- | B4GALT1 or B4GALT2 or B4GALT4 or B4GALT3 | -
MAR00891: N-acetyllactosaminide beta-1,3-N-acetylglucosaminyltransferase (nLc6Cer) | nLc6Cer + UDP-N-acetylglucosamine → H+ + nLc7Cer + UDP | cytosol | 2.4.1.149, 2.4.1.- | B3GNT2 or B4GAT1 or B3GNT4 or B3GNT3 | -
MAR00892: UDP-GlcNAc:betaGal beta-1,3-N-acetylglucosaminyltransferase (nLc7Cer) | nLc7Cer + UDP-galactose → H+ + nLc8Cer + UDP | cytosol | 2.4.1.- | B3GNT3 | -
MAR00906: glucosaminyl (N-acetyl) transferase 2 (I blood group) (nLc6Cer) | nLc6Cer + UDP-N-acetylglucosamine → G00077 + H+ + UDP | cytosol | 2.4.1.150 | GCNT2 | -
MAR00907: G00077 to iso-nLc8Cer conversion | G00077 + UDP-galactose → H+ + iso-nLc8Cer + UDP | cytosol | 2.4.1.- | - | -
MAR00910: ST3 beta-galactoside alpha-2,3-sialyltransferase (CMP-N-acetylneuraminate) | CMP-N-acetylneuraminate + nLc6Cer → CMP + H+ + VI3NeuAc-nLc6Cer | cytosol | 2.4.3.6 | ST3GAL6 | -
MAR00912: UDP-alpha-D-galactose:sphingosine 1-beta-galactosyltransferase | sphingosine + UDP-galactose ⇌ H+ + psychosine + UDP | cytosol | 2.4.1.23 | - | -